One subsystem of AGORA2 Enterococcus faecalis B1505, a genome-scale metabolic model of Enterococcus faecalis B1505, version 2.01: 7 reactions and 2 genes.

- Fe2+ + Protoporphyrin -> 2 H+ + Protoheme in the cytosol. Ferrochelatase, Cytosol, encoded by S95_RS13710. MetaNetX MNXR70157.
- L-Glutamate 1-semialdehyde <-> 5-Amino-4-oxopentanoate in the cytosol. glutamate-1-semialdehyde aminotransferase (EC 5.4.3.8), no gene assigned. MetaNetX MNXR2422.
- 2 5-Amino-4-oxopentanoate -> 2 H2O + H+ + Porphobilinogen in the cytosol. Porphobilinogen Synthase (EC 4.2.1.24), no gene assigned. Rhea 24067; KEGG R00036; MetaNetX MNXR103095.
- H2O + 4 Porphobilinogen -> Hydroxymethylbilane + 4 Ammonium in the cytosol. Hydroxymethylbilane Synthase (EC 2.5.1.61, 4.3.1.8), no gene assigned. Rhea 13188; KEGG R00084; MetaNetX MNXR100658.
- Hydroxymethylbilane -> H2O + Uroporphyrinogen III in the cytosol. Uroporphyrinogen-Iii Synthase (EC 4.2.1.75), no gene assigned. KEGG R03165; MetaNetX MNXR105139.
- 4 H+ + Uroporphyrinogen III -> 4 CO2 + Coproporphyrinogen III in the cytosol. Uroporphyrinogen Decarboxylase (Uroporphyrinogen Iii) (EC 4.1.1.37), no gene assigned. KEGG R03197; MetaNetX MNXR105140.
- Coproporphyrinogen III + 2 H+ + O2 -> 2 CO2 + 2 H2O + Protoporphyrinogen IX in the cytosol. Coproporphyrinogen Oxidase (O2 Required) (EC 1.3.3.3), encoded by S95_RS10450. Rhea 18260; KEGG R03220; MetaNetX MNXR96880.

Subsystem: Heme synthesis